Butanoate metabolism in Lacticaseibacillus rhamnosus LRHMDP3
Subsystem of Lactobacillus rhamnosus LRHMDP3 (Tjmoutinho/Lactobacillus), a genome-scale metabolic model of Lacticaseibacillus rhamnosus LRHMDP3. It holds 3 reactions and 4 genes.
The model file names no subsystems; reactions are grouped by the subsystem or pathway that their identifiers have in BiGG, VMH, KEGG or MetaCyc, so a group may be only a fragment of its pathway.

- ACTN ⇌ (S)-Acetoin in the cytosol. (R)-Acetoin racemase (EC 5.1.2.4), encoded by 1203259_._4_._peg_._140 or 1203259_._4_._peg_._1705.
- NADH + H+ + Butanal ⇌ NAD + n-Butanol in the cytosol. rxn02527 (EC 1.1.1.-), encoded by 1203259_._4_._peg_._1633.
- ATP + CoA + Acetoacetate → PPi + AMP + H+ + Acetoacetyl-CoA in the cytosol. Acetoacetate:CoA ligase (AMP-forming) (EC 6.2.1.16), encoded by 1203259_._4_._peg_._2396.